Lactobacillus crispatus strain JCM 5810 (Tjmoutinho/Lactobacillus): Atrazine degradation
Organism: Lactobacillus crispatus
4 reactions and 3 genes.
The model file names no subsystems; reactions are grouped by the subsystem or pathway that their identifiers have in BiGG, VMH, KEGG or MetaCyc, so a group may be only a fragment of its pathway.

- H2O + H+ + Cyromazine ⇌ NH3 + N-Cyclopropylammeline in the cytosol. rxn04779 (EC 3.5.4.-), encoded by 47770__SBML_DOT%SBML_DOT__peg_._136.
- H2O + H+ + N-Cyclopropylammeline ⇌ NH3 + N-Cyclopropylammelide in the cytosol. rxn04780 (EC 3.5.4.-), encoded by 47770__SBML_DOT%SBML_DOT__peg_._136.
- H2O + H+ + N-Cyclopropylammelide ⇌ Cyanuric acid + Cyclopropylamine in the cytosol. rxn04781 (EC 3.5.4.-), encoded by 47770__SBML_DOT%SBML_DOT__peg_._136.
- H2O + Biuret ⇌ NH3 + Allophanate in the cytosol. biuret amidohydrolase (EC 3.5.1.84), encoded by 47770__SBML_DOT%SBML_DOT__peg_._1583 or 47770__SBML_DOT%SBML_DOT__peg_._759.

Genes: 47770__SBML_DOT%SBML_DOT__peg_._136, 47770__SBML_DOT%SBML_DOT__peg_._1583, 47770__SBML_DOT%SBML_DOT__peg_._759